output (mishakula-group/BioEMMA_article): L-phenylalanine biosynthesis I
Organism: an organism or community that the file does not name
14 reactions and 7 genes.

1. L-arogenate hydro-lyase (decarboxylating; L-phenylalanine-forming) (rxn00490_c0), EC 4.2.1.51
   H+ + Pretyrosine → H2O + CO2 + L-Phenylalanine  (cytosol)
   Genes: BJKHBEAE_00659
   KEGG R00691; MetaNetX MNXR95958

2. L-Phenylalanine:2-oxoglutarate aminotransferase (rxn00493_c0), EC 2.6.1.1, 2.6.1.57, 2.6.1.27
   2-Oxoglutarate + L-Phenylalanine ⇌ L-Glutamate + Phenylpyruvate  (cytosol)
   Genes: BJKHBEAE_00475 or BJKHBEAE_01739 or BJKHBEAE_03046
   MetaNetX MNXR102631

3. L-Aspartate:2-oxoglutarate aminotransferase (rxn00260_c0), EC 2.6.1.1, 2.6.1.57, 2.6.1.27
   2-Oxoglutarate + L-Aspartate ⇌ L-Glutamate + Oxaloacetate  (cytosol)
   Genes: BJKHBEAE_00475 or BJKHBEAE_01739 or BJKHBEAE_03046
   KEGG R00355; MetaNetX MNXR96079

4. L-Tryptophan:2-oxoglutarate aminotransferase (rxn00483_c0), EC 2.6.1.1, 2.6.1.57, 2.6.1.27
   2-Oxoglutarate + L-Tryptophan ⇌ L-Glutamate + Indolepyruvate  (cytosol)
   Genes: BJKHBEAE_00475 or BJKHBEAE_01739 or BJKHBEAE_03046
   KEGG R00684; MetaNetX MNXR104947

5. L-Tyrosine:2-oxoglutarate aminotransferase (rxn00527_c0), EC 2.6.1.1, 2.6.1.57, 2.6.1.27
   2-Oxoglutarate + L-Tyrosine ⇌ L-Glutamate + p-hydroxyphenylpyruvate  (cytosol)
   Genes: BJKHBEAE_00475 or BJKHBEAE_01739 or BJKHBEAE_03046
   KEGG R00734; MetaNetX MNXR105000

6. L-Cysteine:2-oxoglutarate aminotransferase (rxn00647_c0), EC 2.6.1.1, 2.6.1.57, 2.6.1.27
   2-Oxoglutarate + L-Cysteine ⇌ L-Glutamate + Mercaptopyruvate  (cytosol)
   Genes: BJKHBEAE_00475 or BJKHBEAE_01739 or BJKHBEAE_03046
   KEGG R00895, R00896; MetaNetX MNXR96990

7. L-Cysteate:2-oxoglutarate aminotransferase (rxn01757_c0), EC 2.6.1.1, 2.6.1.57, 2.6.1.27
   2-Oxoglutarate + L-Cysteate ⇌ L-Glutamate + 3-Sulfopyruvate  (cytosol)
   Genes: BJKHBEAE_00475 or BJKHBEAE_01739 or BJKHBEAE_03046
   KEGG R02433; MetaNetX MNXR95161

8. 3-Sulfino-L-alanine:2-oxoglutarate aminotransferase (rxn01906_c0), EC 2.6.1.1, 2.6.1.57, 2.6.1.27
   2-Oxoglutarate + 3-Sulfinoalanine ⇌ L-Glutamate + 3-Sulfinopyruvate  (cytosol)
   Genes: BJKHBEAE_00475 or BJKHBEAE_01739 or BJKHBEAE_03046
   KEGG R02619; MetaNetX MNXR107620

9. 5-Hydroxy-L-tryptophan:2-oxoglutarate aminotransferase (rxn01947_c0), EC 2.6.1.1, 2.6.1.57, 2.6.1.27
   2-Oxoglutarate + 5-Hydroxy-L-tryptophan ⇌ L-Glutamate + 5-Hydroxyindolepyruvate  (cytosol)
   Genes: BJKHBEAE_00475 or BJKHBEAE_01739 or BJKHBEAE_03046
   MetaNetX MNXR107675

10. 2-keto-4-methylthiobutyrate transamination (rxn05108_c0), EC 2.6.1.1, 2.6.1.57, 2.6.1.27
   L-Glutamate + 4-methylthio 2-oxobutyrate ⇌ 2-Oxoglutarate + L-Methionine  (cytosol)
   Genes: BJKHBEAE_00475 or BJKHBEAE_01739 or BJKHBEAE_03046
   KEGG R07396; MetaNetX MNXR95923

11. L-erythro-4-Hydroxyglutamate:2-oxoglutarate aminotransferase (rxn15507_c0), EC 2.6.1.1, 2.6.1.57, 2.6.1.27
   2-Oxoglutarate + (2S,4R)-2-amino-4-hydroxypentanedioate ⇌ L-Glutamate + (2R)-2-hydroxy-4-oxopentanedioate  (cytosol)
   Genes: BJKHBEAE_00475 or BJKHBEAE_01739 or BJKHBEAE_03046

12. L-arogenate:2-oxoglutarate aminotransferase (rxn01270_c0), EC 2.6.1.1, 2.6.1.57, 2.6.1.27
   Oxaloacetate + Pretyrosine ⇌ L-Aspartate + Prephenate  (cytosol)
   Genes: BJKHBEAE_00475 or BJKHBEAE_01739 or BJKHBEAE_03046
   KEGG R01731; MetaNetX MNXR107146

13. prephenate hydro-lyase (decarboxylating; phenylpyruvate-forming) (rxn01000_c0), EC 4.2.1.51
   H+ + Prephenate → H2O + CO2 + Phenylpyruvate  (cytosol)
   Genes: BJKHBEAE_00659
   MetaNetX MNXR103123

14. Chorismate pyruvatemutase (rxn01256_c0), EC 5.4.99.5
   Chorismate → Prephenate  (cytosol)
   Genes: BJKHBEAE_00659 or BJKHBEAE_00660 or BJKHBEAE_01040 or BJKHBEAE_03187
   KEGG R01715; MetaNetX MNXR96708

Genes: BJKHBEAE_00475, BJKHBEAE_01739, BJKHBEAE_03046, BJKHBEAE_00659, BJKHBEAE_00660, BJKHBEAE_01040, BJKHBEAE_03187